One subsystem of SRR9205966.asm1 (Gibbons-Lab/2021_microbiome_course_data), a genome-scale metabolic model of an organism or community that the file does not name: 12 reactions and 12 genes.
The model file names no subsystems; reactions are grouped by the subsystem or pathway that their identifiers have in BiGG, VMH, KEGG or MetaCyc, so a group may be only a fragment of its pathway.

1. Aconitate hydratase, EC 4.2.1.3
   Citrate <=> Isocitrate  (cytosol)
   Genes: k141_37_26 or (k141_37_25 and k141_37_26)
   Rhea 10336, 10337; KEGG R01324; MetaNetX MNXR95384

2. Aconitase (half-reaction B, Isocitrate hydro-lyase), EC 4.2.1.3
   Cis-Aconitate + H2O <=> Isocitrate  (cytosol)
   Genes: k141_37_26
   Rhea 22144, 22145; KEGG R01900; MetaNetX MNXR95387

3. Isocitrate dehydrogenase (NADP), EC 1.1.1.42
   Isocitrate + NADP+ <=> 2-Oxoglutarate + CO2 + NADPH  (cytosol)
   Genes: k141_37_28
   Rhea 19629, 19630; KEGG R00267; MetaNetX MNXR100781

4. 2-Oxogluterate dehydrogenase, EC 1.2.1.52, 1.2.4.2, 1.8.1.4, 2.3.1.61
   2-Oxoglutarate + CoA + NAD+ => CO2 + NADH + Succinyl-CoA  (cytosol)
   Genes: k141_60_1 or k141_75_69 or (k141_60_1 and k141_75_69)
   Rhea 27786, 27787; KEGG R08549; MetaNetX MNXR95655

5. MNXR84838
   2-Oxoglutarate + CoA + 2 Oxidized ferredoxin => CO2 + 2 Reduced ferredoxin + H+ + Succinyl-CoA  (cytosol)
   Genes: k141_13_48 and k141_13_49

6. Aconitase (half-reaction A, Citrate hydro-lyase), EC 4.2.1.3
   Citrate <=> Cis-Aconitate + H2O  (cytosol)
   Genes: k141_37_26
   Rhea 10228, 10229; KEGG R01325; MetaNetX MNXR95386

7. FRD, EC 1.3.5.1
   FADH2 + Fumarate => FAD + Succinate  (cytosol)
   Genes: k141_50_56
   Rhea 30343, 30344; KEGG R00408; MetaNetX MNXR99636

8. Fumarate reductase
   Fumarate + Menaquinol 8 => Menaquinone 8 + Succinate  (cytosol)
   Genes: k141_1_72 or k141_50_56 or (k141_1_72 and k141_50_56)
   Rhea 29215, 29216; MetaNetX MNXR99637

9. Fumarate reductase, EC 1.3.99.1
   2-Demethylmenaquinol 8 + Fumarate => 2-Demethylmenaquinone 8 + Succinate  (cytosol)
   Genes: k141_1_72 or k141_50_56 or (k141_1_72 and k141_50_56)
   MetaNetX MNXR99639

10. Fumarase, EC 4.2.1.2
   Fumarate + H2O <=> L-Malate  (cytosol)
   Genes: k141_64_49 or k141_75_73
   Rhea 12460, 12461; KEGG R01082; MetaNetX MNXR99705

11. Malate dehydrogenase, EC 1.1.1.299, 1.1.1.37
   L-Malate + NAD+ <=> H+ + NADH + Oxaloacetate  (cytosol)
   Genes: k141_50_29
   Rhea 21432, 21433; KEGG R00342; MetaNetX MNXR101439

12. Succinate dehydrogenase, EC 1.3.5.1
   FADH2 + Fumarate => FAD + Succinate  (cytosol)
   Genes: k141_1_72 or k141_50_56
   Rhea 30343, 30344; KEGG R00408; MetaNetX MNXR99636

Genes: k141_37_26, k141_37_25, k141_60_1, k141_75_69, k141_50_56, k141_1_72, k141_64_49, k141_75_73, k141_37_28, k141_13_48, k141_13_49, k141_50_29

Subsystem: Citric Acid Cycle